One subsystem of auto (LikeScience/finding-community-objective-functions), a genome-scale metabolic model of an organism or community that the file does not name: 6 reactions.
The model file names no subsystems; reactions are grouped by the subsystem or pathway that their identifiers have in BiGG, VMH, KEGG or MetaCyc, so a group may be only a fragment of its pathway.

reaction | equation | compartment | EC | gene rule | PMID
H2Ot5 | H2O [extracellular] <-> H2O [cytosol] | several | - | - | -
CO2 transport via diffusion | CO2 [extracellular] <-> CO2 [cytosol] | several | - | - | -
CO transporter | Carbon monoxide [extracellular] <-> Carbon monoxide [cytosol] | several | - | - | -
ethanol transport | Ethanol [cytosol] -> Ethanol [extracellular] | several | - | - | -
acetate transport | Acetate [cytosol] + H+ [cytosol] <-> H+ [extracellular] + Acetate [extracellular] | several | - | - | -
succinate transporter in/out via proton symport | H+ [extracellular] + Succinate [extracellular] <-> H+ [cytosol] + Succinate [cytosol] | several | - | - | -

Subsystem: Transport, extracellular